One subsystem of Path2Models BMID000000142215, a genome-scale metabolic model of Listeria monocytogenes L312: 5 reactions and 2 genes.
The model assigns no subsystems; reactions are grouped by the KEGG pathway of their KEGG reaction, so a group may be only a fragment of its pathway. Arrows are two-way because the pipeline did not curate directions.

reaction | equation | compartment | EC | gene rule | PMID
ATP:FMN adenylyltransferase | H(+) + ATP + flavin mononucleotide <=> diphosphate(3-) + FAD | intracellular | 2.7.7.2 | LMOL312_1325 | -
ATP:riboflavin 5'-phosphotransferase | H(+) + flavin mononucleotide + ADP <=> riboflavin + ATP | intracellular | 2.7.1.26 | LMOL312_1325 | -
CTP:riboflavin 5'-phosphotransferase | H(+) + CDP + flavin mononucleotide <=> riboflavin + CTP(3-) | intracellular | 2.7.1.161 | LMOL312_1325 | -
FMNH2:NADP+ oxidoreductase | 2 H(+) + flavin mononucleotide + NADPH <=> FMNH2 + NADP(+) | intracellular | 1.5.1.-, 1.5.1.29, 1.5.1.38, 1.5.1.39 | LMOL312_2306 | -
FMNH2:NAD+ oxidoreductase | 2 H(+) + NADH(2-) + flavin mononucleotide <=> FMNH2 + NAD(+) | intracellular | 1.5.1.-, 1.5.1.29, 1.5.1.39, 1.5.1.41, 1.5.1.42 | LMOL312_2306 | -

Genes: LMOL312_1325, LMOL312_2306

Subsystem: Riboflavin metabolism